One subsystem of Methylacidiphylum fumariolicum Pic - GEMv1.0.2 (cristalzucsd/Methylacidiphilum_fumariolicum), a genome-scale metabolic model of an organism or community that the file does not name: 33 reactions.
The model file names no subsystems; reactions are grouped by the subsystem or pathway that their identifiers have in BiGG, VMH, KEGG or MetaCyc, so a group may be only a fragment of its pathway.

1. Iron (II) transport via diffusion (extracellular to periplasm)
   Fe2+ [extracellular] <=> Fe2+ [periplasm]
   MetaNetX MNXR99505

2. Potassium transport via diffusion (extracellular to periplasm)
   K+ [extracellular] <=> K+ [periplasm]
   MetaNetX MNXR100950

3. D-alanyl-D-alanine (DalaDala) transport via diffusion (extracellular to periplasm)
   D-alanyl-D-alanine [extracellular] <=> D-alanyl-D-alanine [periplasm]
   MetaNetX MNXR95679

4. Ammonia transport via diffusion (extracellular to periplasm)
   ammonium [extracellular] <=> ammonium [periplasm]
   MetaNetX MNXR101950

5. Magnesium (Mg+2) transport via diffusion (extracellular to periplasm)
   Mg2+ [extracellular] <=> Mg2+ [periplasm]
   MetaNetX MNXR101507

6. Zinc (Zn+2) transport via diffusion (extracellular to periplasm)
   Zn2+ [extracellular] <=> Zn2+ [periplasm]
   MetaNetX MNXR105280

7. Sodium transport via diffusion (extracellular to periplasm)
   Na+ [extracellular] <=> Na+ [periplasm]
   MetaNetX MNXR101804

8. Phosphate transport via diffusion (extracellular to periplasm)
   phosphate [extracellular] <=> phosphate [periplasm]
   MetaNetX MNXR102871

9. Sulfate transport via diffusion (extracellular to periplasm)
   sulfate [extracellular] <=> sulfate [periplasm]
   MetaNetX MNXR104469

10. Molybdate transport via diffusion (extracellular to periplasm)
   molybdate [extracellular] <=> molybdate [periplasm]
   MetaNetX MNXR101690

11. Hydrogen transport via diffusion (extracellular to periplasm)
   H2 [extracellular] <=> H2 [periplasm]
   MetaNetX MNXR100495

12. CO2 transport via diffusion (extracellular to periplasm)
   CO2 [extracellular] <=> CO2 [periplasm]
   MetaNetX MNXR96810

13. Methanol transport via diffusion (extracellular to periplasm)
   methanol [extracellular] <=> methanol [periplasm]

14. H2O transport via diffusion (extracellular to periplasm)
   H2O [extracellular] <=> H2O [periplasm]
   MetaNetX MNXR98641

15. Oxygen transport via diffusion (extracellular to periplasm)
   dioxygen [extracellular] <=> dioxygen [periplasm]
   MetaNetX MNXR102090

16. Copper (Cu+2) transport via diffusion (extracellular to periplasm)
   Copper [extracellular] <=> Copper [periplasm]
   MetaNetX MNXR96951

17. Calcium (Ca+2) transport via diffusion (extracellular to periplasm), EC 3.6.3.8
   Calcium [extracellular] <=> Calcium [periplasm]
   MetaNetX MNXR96436

18. Cobalt (Co+2) transport via diffusion (extracellular to periplasm)
   Cobalt [extracellular] <=> Cobalt [periplasm]
   MetaNetX MNXR96821

19. Manganese (Mn+2) transport via diffusion (extracellular to periplasm)
   Manganese [extracellular] <=> Manganese [periplasm]
   MetaNetX MNXR101670

20. Chloride (Cl-1) transport via diffusion (extracellular to periplasm)
   Chloride [extracellular] <=> Chloride [periplasm]
   MetaNetX MNXR96797

21. L-methionine transport via diffusion (extracellular to periplasm)
   L-methionine [extracellular] <=> L-methionine [periplasm]
   MetaNetX MNXR101493

22. Formate transport via diffusion (extracellular to periplasm)
   formate [extracellular] <=> formate [periplasm]
   MetaNetX MNXR99620

23. Succinate transport via diffusion (extracellular to periplasm)
   succinate [extracellular] <=> succinate [periplasm]
   MetaNetX MNXR104619

24. Alpha-ketoglutarate transport via diffusion (extracellular to periplasm)
   2-oxoglutarate [extracellular] <=> 2-oxoglutarate [periplasm]
   MetaNetX MNXR95663

25. Acetate transport via diffusion (extracellular to periplasm)
   acetate [extracellular] <=> acetate [periplasm]
   MetaNetX MNXR95431

26. Pyruvate transport via diffusion (extracellular to periplasm)
   pyruvate [extracellular] <=> pyruvate [periplasm]
   MetaNetX MNXR103384

27. L-lactate transport via diffusion (extracellular to periplasm)
   (S)-lactate [extracellular] <=> (S)-lactate [periplasm]
   MetaNetX MNXR100999

28. Ethanol transport via diffusion (extracellular to periplasm)
   ethanol [extracellular] <=> ethanol [periplasm]
   MetaNetX MNXR97980

29. Cyanate transport via diffusion (extracellular to periplasm)
   cyanate [extracellular] <=> cyanate [periplasm]
   MetaNetX MNXR96963

30. Nitrite transport via diffusion (extracellular to periplasm)
   nitrite [extracellular] <=> nitrite [periplasm]
   MetaNetX MNXR101912

31. Nitrate transport via diffusion (extracellular to periplasm)
   Nitrate [extracellular] <=> Nitrate [periplasm]
   MetaNetX MNXR101992

32. Nitrious oxide transport via diffusion (extracellular to periplasm)
   Nitrous oxide [extracellular] <=> Nitrous oxide [periplasm]
   MetaNetX MNXR101797

33. Nitric oxide transport via diffusion (extracellular to periplasm)
   Nitric oxide [extracellular] <=> Nitric oxide [periplasm]
   MetaNetX MNXR101998

Subsystem: Transport, Outer Membrane Porin